Cardiolipin Biosynthesis CL(15:0/a-17:0/22:0/i-22:0) (SMP0222693, PW224386)

Organism: Homo sapiens
Category: Metabolite Pathway / Metabolic

Description
Cardiolipin (CL) is an important component of the inner mitochondrial membrane where it constitutes about 20% of the total lipid composition. It is essential for the optimal function of numerous enzymes that are involved in mitochondrial energy metabolism (Wikipedia). Cardiolipin biosynthesis occurs mainly in the mitochondria, but there also exists an alternative synthesis route for CDP-diacylglycerol that takes place in the endoplasmic reticulum. This second route may supplement this pathway. All membrane-localized enzymes are coloured dark green in the image. First, dihydroxyacetone phosphate (or glycerone phosphate) from glycolysis is used by the cytosolic enzyme glycerol-3-phosphate dehydrogenase [NAD(+)] to synthesize sn-glycerol 3-phosphate. Second, the mitochondrial outer membrane enzyme glycerol-3-phosphate acyltransferase esterifies an acyl-group to the sn-1 position of sn-glycerol 3-phosphate to form 1-acyl-sn-glycerol 3-phosphate (lysophosphatidic acid or LPA). Third, the enzyme 1-acyl-sn-glycerol-3-phosphate acyltransferase converts LPA into phosphatidic acid (PA or 1,2-diacyl-sn-glycerol 3-phosphate) by esterifying an acyl-group to the sn-2 position of the glycerol backbone. PA is then transferred to the inner mitochondrial membrane to continue cardiolipin synthesis. Fourth, magnesium-dependent phosphatidate cytidylyltransferase catalyzes the conversion of PA into CDP-diacylglycerol. Fifth, CDP-diacylglycerol--glycerol-3-phosphate 3-phosphatidyltransferase synthesizes phosphatidylglycerophosphate (PGP). Sixth, phosphatidylglycerophosphatase and protein-tyrosine phosphatase dephosphorylates PGP to form phosphatidylglycerol (PG). Last, cardiolipin synthase catalyzes the synthesis of cardiolipin by transferring a phosphatidyl group from a second CDP-diacylglycerol to PG. It requires a divalent metal cation cofactor.

Reactions among these elements
1. Dihydroxyacetone phosphate + NADH => Glycerol 3-phosphate + NAD; enzyme: Glycerol-3-phosphate dehydrogenase [NAD(+)], cytoplasmic (GPD1)
2. CDP-DG(15:0/15:0) + Glycerol 3-phosphate => PGP(15:0/15:0) + Cytidine monophosphate; enzyme: CDP-diacylglycerol--glycerol-3-phosphate 3-phosphatidyltransferase, mitochondrial

Proteins
Glycerol-3-phosphate dehydrogenase [NAD(+)], cytoplasmic (GPD1, P21695); 1-Acyl-sn-glycerol-3-phosphate acyltransferase epsilon (AGPAT5, Q9NUQ2); Phosphatidate cytidylyltransferase 2 (CDS2, O95674); CDP-diacylglycerol--glycerol-3-phosphate 3-phosphatidyltransferase, mitochondrial (PGS1, Q32NB8); Phosphatidylglycerophosphatase and protein-tyrosine phosphatase 1 (PTPMT1, Q8WUK0); Cardiolipin synthase (CRLS1, Q9UJA2); Glycerol-3-phosphate acyltransferase

Genes in the diagram
GPAM

Metabolites
CDP-DG(15:0/15:0); Coenzyme A; Cytidine monophosphate; Cytidine triphosphate; Dihydroxyacetone phosphate; Glycerol 3-phosphate; Hydrogen Ion; LysoPA(15:0/0:0); NAD; NADH; Oleoyl-CoA; PA(15:0/15:0); PG(16:0/16:0); PGP(15:0/15:0); Phosphate; Pyrophosphate; Tetradecanoyl-CoA ; Water

References
PMID 16678169, PMID 21173190, PMID 22409430, PMID 18238778, PMID 24549054, PMID 7772607, PMID 14702039, PMID 17974005